AGORA2 Veillonella atypica KON: Citric acid cycle
Organism: Veillonella atypica KON
18 reactions and 16 genes.

- Citrate ⇌ cis-Aconitate + H2O in the cytosol. aconitase (half-reaction A, Citrate hydro-lyase) (EC 4.2.1.3), no gene assigned.
- cis-Aconitate + H2O ⇌ Isocitrate in the cytosol. aconitase (half-reaction B, Isocitrate hydro-lyase) (EC 4.2.1.3), no gene assigned.
- Isocitrate + NAD+ → 2-Oxoglutarate + CO2 + NADH in the cytosol. isocitrate dehydrogenase NAD irreversible, no gene assigned.
- Isocitrate + NADP+ ⇌ 2-Oxoglutarate + CO2 + NADPH in the cytosol. isocitrate dehydrogenase (NADP) (EC 1.1.1.42), no gene assigned.
- CO2 + Reduced ferredoxin + Succinyl-CoA ⇌ 2-Oxoglutarate + CoA + Oxidized ferredoxin + H+ in the cytosol. 2-oxoglutarate synthase (rev) (EC 1.2.7.3), encoded by VAHSUH02_RS02170 or VAHSUH02_RS02175.
- Citrate → Acetate + Oxaloacetate in the cytosol. Citrate Lyase (EC 4.1.3.6), encoded by VAHSUH02_RS03830 or VAHSUH02_RS03825 or VAHSUH02_RS03835.
- L-malate + NAD+ ⇌ H+ + NADH + Oxaloacetate in the cytosol. Malate Dehydrogenase (EC 1.1.1.299, 1.1.1.37), encoded by VAHSUH02_RS01475 or VAHSUH02_RS01475.
- ITP(3-) + Oxaloacetate → CO2 + IDP(3-) + Phosphoenolpyruvate in the cytosol. ITP oxaloacetate carboxy lyase adding ITP phosphoenolpyruvate forming, irreversible, encoded by VAHSUH02_RS05145.
- ATP + Oxaloacetate ⇌ ADP + CO2 + Phosphoenolpyruvate in the cytosol. phosphoenolpyruvate carboxykinase (EC 4.1.1.49), encoded by VAHSUH02_RS02970.
- Citrate + CoA + H+ ⇌ Acetyl-CoA + H2O + Oxaloacetate in the cytosol. Oxaloacetate synthase, reversible (EC 2.3.3.1, 2.3.3.3, 4.1.3.7), encoded by O3598_RS08940 [WP_005381515.1] or VAHSUH02_RS02790.
- FADH2 + Ubiquinone-8 ⇌ FAD + Ubiquinol-8 in the cytosol. succinate dehyrdogenase (EC 1.3.99.1), encoded by VAHSUH02_RS07880 and VAHSUH02_RS07875.
- Fumarate + Menaquinol 8 → Menaquinone 8 + Succinate in the cytosol. fumarate reductase (EC 1.3.99.1), encoded by VAHSUH02_RS07880 or (VAHSUH02_RS07880 and VAHSUH02_RS07875).
- FAD + Succinate ⇌ FADH2 + Fumarate in the cytosol. succinate dehydrogenase (EC 1.3.5.2), encoded by unknown gene and VAHSUH02_RS07875 and VAHSUH02_RS07880.
- 2-Demethylmenaquinol 8 + Fumarate → 2-Demethylmenaquinone 8 + Succinate in the cytosol. fumarate reductase (EC 1.3.99.1), encoded by VAHSUH02_RS07880 or (VAHSUH02_RS07880 and VAHSUH02_RS07875).
- Ubiquinone-8 + Succinate → Fumarate + Ubiquinol-8 in the cytosol. succinate dehydrogenase (irreversible) (EC 1.3.5.2), encoded by VAHSUH02_RS07880 or (VAHSUH02_RS07880 and VAHSUH02_RS07875).
- Fumarate + Ubiquinol-8 → Ubiquinone-8 + Succinate in the cytosol. fumarate reductase (EC 1.3.99.1), no gene assigned.
- ATP + CoA + Succinate ⇌ ADP + phosphate + Succinyl-CoA in the cytosol. succinyl-CoA synthetase (ADP-forming) (EC 6.2.1.5), no gene assigned.
- Fumarate + H2O ⇌ L-malate in the cytosol. Fumarase (EC 4.2.1.2), encoded by (VAHSUH02_RS01810 or VAHSUH02_RS01815) or VAHSUH02_RS01125 or O3598_RS07310 [WP_005377154.1].